AGORA2 Shigella flexneri 4343 70: Glycine, serine, alanine, and threonine metabolism
Organism: Shigella flexneri 4343 70
17 reactions and 20 genes.

1. aspartate kinase, irreversible (ASPKi)
   L-aspartate + ATP -> 4-Phospho-L-aspartate + ADP  (cytosol)
   Genes: 766160.3.3434.peg or 766160.3.3609.peg or 766160.3.4673.peg

2. aspartate-semialdehyde dehydrogenase (ASAD), EC 1.2.1.11
   L-Aspartate 4-semialdehyde + NADP+ + phosphate <-> 4-Phospho-L-aspartate + H+ + NADPH  (cytosol)
   Genes: 766160.3.4252_2.peg

3. homoserine dehydrogenase (NADH) (HSDx), EC 1.1.1.3
   L-homoserine + NAD+ <-> L-Aspartate 4-semialdehyde + H+ + NADH  (cytosol)
   Genes: 766160.3.3609_1.peg or 766160.3.4673_1.peg

4. homoserine dehydrogenase (NADPH) (HSDy), EC 1.1.1.3
   L-homoserine + NADP+ <-> L-Aspartate 4-semialdehyde + H+ + NADPH  (cytosol)
   Genes: 766160.3.3609.peg or 766160.3.4673.peg

5. homoserine kinase (HSK), EC 2.7.1.39
   ATP + L-homoserine -> ADP + H+ + O-phosphonato-L-homoserine(2-)  (cytosol)
   Genes: 766160.3.4674_6.peg

6. Threonine Synthase (THRS), EC 4.2.3.1
   H2O + O-phosphonato-L-homoserine(2-) -> phosphate + L-threonine  (cytosol)
   Genes: 766160.3.4675.peg

7. Threonine aldolase (THRAi)
   L-threonine -> Acetaldehyde + Glycine  (cytosol)
   Genes: 766160.3.1052.peg

8. glycine-cleavage complex (GCCa), EC 1.4.4.2
   Glycine + H+ + Lipoylprotein -> S-Aminomethyldihydrolipoylprotein + CO2  (cytosol)
   Genes: SF434370_RS06620

9. glycine cleavage complex (GCCb), EC 2.1.2.10
   S-Aminomethyldihydrolipoylprotein + 5,6,7,8-Tetrahydrofolate -> Dihydrolipolprotein + 5,10-Methylenetetrahydrofolate + Ammonium  (cytosol)
   Genes: SF434370_RS06615 and SF434370_RS06610

10. glycine-cleavage complex (GCCc), EC 1.8.1.4
   Dihydrolipolprotein + NAD+ -> H+ + Lipoylprotein + NADH  (cytosol)
   Genes: SF434370_RS17730 or (SF434370_RS06615 and SF434370_RS06620) or (unknown gene and SF434370_RS06615 and unknown gene)

11. Glycine Hydroxymethyltransferase, Reversible (GHMT2r), EC 2.1.2.1
   L-serine + 5,6,7,8-Tetrahydrofolate <-> Glycine + H2O + 5,10-Methylenetetrahydrofolate  (cytosol)
   Genes: 766160.3.2721.peg

12. glycine C-acetyltransferase (GLYAT), EC 2.3.1.29
   Acetyl-CoA + Glycine <-> L-2-amino-3-oxobutanoic acid + CoA  (cytosol)
   Genes: 766160.3.3832_4.peg

13. L-threonine dehydrogenase (THRD), EC 1.1.1.103
   NAD+ + L-threonine -> L-2-amino-3-oxobutanoic acid + H+ + NADH  (cytosol)
   Genes: 766160.3.3831.peg

14. L-Threonine Deaminase (THRD_L), EC 4.3.1.19
   L-threonine -> 2-Oxobutanoate + Ammonium  (cytosol)
   Genes: 766160.3.3822_3.peg

15. Phosphoserine Transaminase (PSERT), EC 2.6.1.52
   3-phosphonatooxypyruvate(3-) + L-glutamate -> 2-Oxoglutarate + O-Phospho-L-serine  (cytosol)
   Genes: 766160.3.1131_2.peg

16. Phosphoserine Phosphatase (L-Serine) (PSP_L), EC 3.1.3.3
   H2O + O-Phospho-L-serine -> phosphate + L-serine  (cytosol)
   Genes: 766160.3.4657_4.peg

17. d_Serine deaminase (SERD_D), EC 4.3.1.18
   D-serine -> Ammonium + Pyruvate  (cytosol)
   Genes: SF434370_RS08910